De Novo Triacylglycerol Biosynthesis TG(22:0/20:3(5Z,8Z,11Z)/22:1(13Z)) (PW154981)

Organism: Bos taurus
Category: Metabolic
Propagated by homology from PW020625

Description
A triglyceride (TG, triacylglycerol, TAG, or triacylglyceride) is an ester derived from glycerol and three fatty acids. Triglycerides are the main constituents of body fat in humans and other animals, as well as vegetable fat. They are also present in the blood to enable the bidirectional transference of adipose fat and blood glucose from the liver, and are a major component of human skin oils. (Wikipedia) De novo biosynthesis of triglycerides is also known as the phosphatidic acid pathway, and it is mainly associated with the liver and adipose tissue. All membrane-localized enzymes are coloured dark green in the image. First, dihydroxyacetone phosphate (or glycerone phosphate) from glycolysis is used by the cytosolic enzyme glycerol-3-phosphate dehydrogenase [NAD(+)] to synthesize sn-glycerol 3-phosphate. Second, the mitochondrial outer membrane enzyme glycerol-3-phosphate acyltransferase esterifies an acyl-group to the sn-1 position of sn-glycerol 3-phosphate to form 1-acyl-sn-glycerol 3-phosphate (lysophosphatidic acid or LPA). The next three steps are localized to the endoplasmic reticulum membrane. The enzyme 1-acyl-sn-glycerol-3-phosphate acyltransferase converts LPA into phosphatidic acid (1,2-diacyl-sn-glycerol 3-phosphate) by esterifying an acyl-group to the sn-2 position of the glycerol backbone. Next, magnesium-dependent phosphatidate phosphatase catalyzes the conversion of phosphatidic acid into diacylglycerol. Last, the enzyme diacylglycerol O-acyltransferase synthesizes triacylglycerol from diacylglycerol and a fatty acyl-CoA.

Proteins
Glycerol-3-phosphate dehydrogenase [NAD(+)], cytoplasmic (GPD1, Q5EA88)

Metabolites
Coenzyme A; DG(22:0/20:3(5Z,8Z,11Z)/0:0); Dihydroxyacetone phosphate; Docosanoyl-CoA; Erucoyl-CoA; Glycerol 3-phosphate; Hydrogen Ion; LysoPA(22:0/0:0); Meadoyl-CoA; NAD; NADH; PA(22:0/20:3(5Z,8Z,11Z)); Phosphate; TG(22:0/20:3(5Z,8Z,11Z)/22:1(13Z)); Water

Reactions among these elements
1. Dihydroxyacetone phosphate + NADH => Glycerol 3-phosphate + NAD; catalysed by Glycerol-3-phosphate dehydrogenase [NAD(+)], cytoplasmic (GPD1)
2. Docosanoyl-CoA + Glycerol 3-phosphate => Coenzyme A + LysoPA(22:0/0:0); catalysed by Glycerol-3-phosphate acyltransferase (GNPAT)
3. LysoPA(22:0/0:0) + Meadoyl-CoA => Coenzyme A + PA(22:0/20:3(5Z,8Z,11Z)); catalysed by 1-Acyl-sn-glycerol-3-phosphate acyltransferase
4. PA(22:0/20:3(5Z,8Z,11Z)) + Water => DG(22:0/20:3(5Z,8Z,11Z)/0:0) + Phosphate; catalysed by Phosphatidate phosphatase
5. DG(22:0/20:3(5Z,8Z,11Z)/0:0) + Erucoyl-CoA => TG(22:0/20:3(5Z,8Z,11Z)/22:1(13Z)) + Coenzyme A; catalysed by Diacylglycerol O-acyltransferase